Urea degradation in an organism or community that the file does not name
Subsystem of BOFsensitivity_HTf1 (jdtibochab/sensitivityAnalysis), a genome-scale metabolic model of an organism or community that the file does not name. It holds 3 reactions and 2 genes.

1. allophanate hydrolase, mitochondria (ALPHm), EC 3.5.1.54
   Allophanate + 3 H+ + H2O => 2 CO2 + 2 Ammonium  (mitochondria)
   Genes: maker_Scaffold_1936-snap-gene-0.28
   KEGG R00005

2. urea carboxylase (URCB), EC 6.3.4.6
   ATP + Bicarbonate + Urea => ADP + Allophanate + 2 H+ + Phosphate  (cytoplasm)
   Genes: augustus_masked_Scaffold_805-abinit-gene-0.15
   KEGG R00774

3. allophanate hydrolase (ALPH), EC 3.5.1.54
   Allophanate + 3 H+ + H2O => 2 CO2 + 2 Ammonium  (cytoplasm)
   Genes: maker_Scaffold_1936-snap-gene-0.28
   KEGG R00005